Nitrogen cycle - Peribacillus frigoritolerans
KEGG pathway pfri01310
Organism: Peribacillus frigoritolerans (Prokaryotes > Bacteria > Bacilli > Peribacillus)
Derived from the reference map by orthology, which does not show that the pathway is active here.
Class: Pathway map

[Assimilatory nitrate reduction, nitrate => ammonia (module M00531, complete in this genome)]
1. Nitrate => Nitrite. Nitrite + Acceptor + H2O <=> Nitrate + Reduced acceptor (R00798, EC 1.7.99.-). Catalysed by assimilatory nitrate reductase catalytic subunit: L8956_11010, L8956_12740.
2. Nitrite => Ammonia. Ammonia + 2 H2O + 6 Oxidized ferredoxin <=> Nitrite + 6 Reduced ferredoxin + 6 H+ (R00790, EC 1.7.7.1). Catalysed by ferredoxin-nitrite reductase: L8956_13215. Alternatively: Ammonia + 3 NAD+ + 2 H2O <=> Nitrite + 3 NADH + 3 H+ (R00787, EC 1.7.1.4). Catalysed by nitrite reductase [NAD(P)H] small subunit: nirD (L8956_12715); nitrite reductase [NAD(P)H] large subunit: nirB (L8956_12720), nirB (L8956_12745). Alternatively: Ammonia + 3 NADP+ + 2 H2O <=> Nitrite + 3 NADPH + 3 H+ (R00789, EC 1.7.1.4). Catalysed by nitrite reductase [NAD(P)H] small subunit: nirD; nitrite reductase [NAD(P)H] large subunit: nirB.

[Modules complete in this genome]
* Assimilatory nitrate reduction, nitrate => ammonia (M00531)
